91891.57 (emmamglass/PATHGENN): Chlorocyclohexane and chlorobenzene degradation
Organism: Legionella pneumophila subsp. pneumophila
12 reactions and 11 genes.
The model file names no subsystems; reactions are grouped by the subsystem or pathway that their identifiers have in BiGG, VMH, KEGG or MetaCyc, so a group may be only a fragment of its pathway.
Gene identifiers with a prefix, such as mhey:H2LOC_016615, appear to be sequence matches in KEGG and can belong to other species.

- Chloroacetic acid + H2O ⇌ H+ + Cl- + Glycolate in the cytosol. Chloroacetic acid halidohydrolase (EC 3.8.1.2, 3.8.1.3), encoded by mhey:H2LOC_016615 or rgu:A4W93_22330.
- 2,4,5-Trichloro-2,5-cyclohexadiene-1-ol + H2O ⇌ 2,5-Dichloro-2,5-cyclohexadiene-1,4-diol + H+ + Cl- in the cytosol. LINB2-RXN (EC 3.8.1.5), encoded by dia:Dtpsy_1592 or ome:OLMES_3894.
- 1,3,4,6-Tetrachloro-1,4-cyclohexadiene + H2O ⇌ H+ + Cl- + 2,4,5-Trichloro-2,5-cyclohexadiene-1-ol in the cytosol. 1,3,4,6-Tetrachloro-1,4-cyclohexadiene chlorohydrolase (EC 3.8.1.5), encoded by dia:Dtpsy_1592 or ome:OLMES_3894.
- beta-BHC + H2O ⇌ beta-2,3,4,5,6-Pentachlorocyclohexanol + H+ + Cl- in the cytosol. beta-hexachlorocyclohexane halidohydrolase (EC 3.8.1.5), encoded by dia:Dtpsy_1592 or ome:OLMES_3894.
- H2O + beta-2,3,4,5,6-Pentachlorocyclohexanol ⇌ beta-2,3,5,6-Tetrachloro-1,4-cyclohexanediol + H+ + Cl- in the cytosol. beta-2,3,4,5,6-Pentachlorocyclohexanol halidohydrolase (EC 3.8.1.5), encoded by dia:Dtpsy_1592 or ome:OLMES_3894.
- 3-Chloro-cis,cis-muconate + H+ ⇌ Protoanemonin + CO2 + Cl- in the cytosol. rxn03691 (EC 5.5.1.1), encoded by cuh:BJN34_37385.
- Protoanemonin + H2O ⇌ cis-Acetylacrylate + H+ in the cytosol. Protoanemonin lactonohydrolase (EC 3.1.1.45), encoded by srub:C2R22_03425 or aba:Acid345_2787 or lpp:lpp1605 or eame:GXP68_19990 or xba:C7S18_18470.
- 4-Chlorocatechol + O2 → 5-Chloro-2-hydroxymuconic semialdehyde + H+ in the cytosol. rxn03706 (EC 1.13.11.2), encoded by sale:EPH95_09290.
- trans-4-Carboxymethylenebut-2-en-4-olide + H2O ⇌ Maleylacetate + H+ in the cytosol. 4-carboxymethylenebut-2-en-4-olide lactonohydrolase (EC 3.1.1.45), encoded by srub:C2R22_03425 or aba:Acid345_2787 or lpp:lpp1605 or eame:GXP68_19990 or xba:C7S18_18470.
- 4-Carboxymethylenebut-2-en-4-olide + H2O ⇌ H+ + Maleylacetate in the cytosol. 4-Carboxymethylenebut-2-en-4-olide lactonohydrolase (EC 3.1.1.45), encoded by srub:C2R22_03425 or aba:Acid345_2787 or lpp:lpp1605 or eame:GXP68_19990 or xba:C7S18_18470.
- 2,5-Dichloro-carboxymethylenebut-2-en-4-olide + H2O → 2,5-Dichloro-4-oxohex-2-enedioate + H+ in the cytosol. 4-carboxymethylenebut-2-en-4-olide lactonohydrolase (EC 3.1.1.45), encoded by srub:C2R22_03425 or aba:Acid345_2787 or lpp:lpp1605 or eame:GXP68_19990 or xba:C7S18_18470.
- 2,3,5-Trichlorodienelactone + H2O → 2,3,5-Trichloromaleylacetate + H+ in the cytosol. 2,3,5-trichlorodienelactone lactonohydrolase (EC 3.1.1.45), encoded by srub:C2R22_03425 or aba:Acid345_2787 or lpp:lpp1605 or eame:GXP68_19990 or xba:C7S18_18470.

Genes: mhey:H2LOC_016615, rgu:A4W93_22330, dia:Dtpsy_1592, ome:OLMES_3894, sale:EPH95_09290, srub:C2R22_03425, aba:Acid345_2787, lpp:lpp1605, eame:GXP68_19990, xba:C7S18_18470, cuh:BJN34_37385